blankName (saracardoso/Metabolic_Models): Linoleate metabolism
Organism: Homo sapiens
29 reactions and 61 genes.

1. MAR02439, EC 1.13.11.45
   linoleate + O2 -> 11-HpODE  (cytosol)
   Evidence: PMID 11686005
   KEGG R05718; MetaNetX MNXR103889

2. MAR02440, EC 1.13.11.12, 1.13.11.33
   linoleate + O2 -> 13(S)-HPODE  (cytosol)
   Genes: ALOX15 or ALOX15B
   KEGG R03626; MetaNetX MNXR101097 Closed in the default model.

3. MAR02441, EC 1.11.1.9
   13(S)-HPODE + H+ + NADPH -> 13(S)-HODE + H2O + NADP+  (cytosol)
   Genes: GPX7 or PRDX6 or GPX8 or GPX4 or GPX2 or GPX6 or GPX3 or GPX5 or GPX1

4. MAR02442
   13(S)-HPODE + H2O <-> 4-hydroperoxy-2-nonenal + nonanoic acid  (cytosol)
   Evidence: PMID 11408659, 11686005
   MetaNetX MNXR103890

5. MAR02453
   4-hydroperoxy-2-nonenal <-> 4-oxo-2-nonenal + H2O  (cytosol)
   Evidence: PMID 11408659, 11686005
   MetaNetX MNXR103656

6. MAR02451
   1-hydroperoxy-8-carboxyoctyl-3,4-epoxynon-(2E)-enyl-ether <-> 4-oxo-2-nonenal + azelaic acid + 3 H+  (cytosol)
   Evidence: PMID 11686005, 11408659
   MetaNetX MNXR103893

7. MAR02452
   1-hydroperoxy-8-carboxyoctyl-3,4-epoxynon-(2E)-enyl-ether <-> 3,4-epoxynonanal + azelaic acid + H+  (cytosol)
   Evidence: PMID 11686005, 11408659
   MetaNetX MNXR103892

8. MAR02454
   3,4-epoxynonanal <-> 4-hydroxy-2-nonenal  (cytosol)
   Evidence: PMID 11686005, 11408659
   MetaNetX MNXR103891

9. MAR02443
   13(S)-HPODE + ferricytochrome C + H+ <-> 13-oxy-radical-octadecadienoate + ferrocytochrome C + H2O  (cytosol)

10. MAR02445
   12,13-epoxylinoleic acid-radical <-> 13-oxy-radical-octadecadienoate  (cytosol)
   Evidence: PMID 11742529

11. MAR02447
   12,13-epoxy-9-alkoxy-(10E)-octadecenoate + ferricytochrome C + H2O <-> 12,13-epoxy-9-hydroperoxy-(10E)-octadecenoate + ferrocytochrome C + H+  (cytosol)

12. MAR02446
   12,13-epoxy-9-hydroperoxy-(10E)-octadecenoate + monodehydroascorbate <-> 12,13-epoxylinoleic acid-radical + ascorbate + O2  (cytosol)
   Evidence: PMID 11742529

13. MAR02455, EC 1.14.14.1
   H+ + linoleate + NADPH + O2 -> 9(10)-EpOME + H2O + NADP+  (cytosol)
   Genes: CYP3A43 or CYP2D6 or CYP3A5 or CYP2C18 or CYP2E1 or CYP2J2 or CYP19A1 or CYP1B1 or CYP2C9 or CYP2C8 or CYP1A1 or CYP1A2 or CYP4B1 or CYP2U1 or CYP3A4 or CYP3A7 or CYP2C19 or CYP2S1 or CYP4F11 or CYP4Z1 or CYP4F12 or CYP4X1 or CYP4F8 or CYP2B6 or CYP2F1 or CYP2A13 or CYP2A7 or CYP2A6
   KEGG R07055; MetaNetX MNXR110765 Closed in the default model.

14. MAR02459, EC 3.3.2.9, 3.3.2.10
   9(10)-EpOME + H2O <-> 9,10-hydroxyoctadec-12(Z)-enoate  (cytosol)
   Genes: EPHX2 or EPHX1
   Evidence: PMID 10933884
   KEGG R07122; MetaNetX MNXR103854

15. MAR02463, EC 2.4.1.17
   10-hydroxy-octadec-(12Z)-enoate-9-beta-D-glucuronide + H+ + UDP <-> 9,10-hydroxyoctadec-12(Z)-enoate + UDP-glucuronate  (cytosol)
   Genes: UGT2B10 or UGT2A3 or UGT2B28 or UGT3A1 or UGT2B4 or UGT1A6 or UGT3A2 or UGT2B7 or UGT2A1 or UGT2B15 or UGT2B17 or UGT2B11 or UGT1A5 or UGT1A9 or UGT1A1 or UGT1A8 or UGT1A10 or UGT1A3 or UGT1A7 or UGT1A4
   Evidence: PMID 10933884

16. MAR02467, EC 2.4.1.17
   12,13-hydroxyoctadec-9(z)-enoate + UDP-glucuronate <-> 12-hydroxy-13-O-D-glucuronoside-octadec-(9Z)-enoate + H+ + UDP  (cytosol)
   Genes: UGT2B10 or UGT2A3 or UGT2B28 or UGT3A1 or UGT2B4 or UGT1A6 or UGT3A2 or UGT2B7 or UGT2A1 or UGT2B15 or UGT2B17 or UGT2B11 or UGT1A5 or UGT1A9 or UGT1A1 or UGT1A8 or UGT1A10 or UGT1A3 or UGT1A7 or UGT1A4
   Evidence: PMID 10933884

17. MAR02469, EC 2.4.1.17
   12,13-hydroxyoctadec-9(z)-enoate + UDP-glucuronate <-> 12-O-D-glucuronoside-13-hydroxyoctadec-(9Z)-enoate + H+ + UDP  (cytosol)
   Genes: UGT2B10 or UGT2A3 or UGT2B28 or UGT3A1 or UGT2B4 or UGT1A6 or UGT3A2 or UGT2B7 or UGT2A1 or UGT2B15 or UGT2B17 or UGT2B11 or UGT1A5 or UGT1A9 or UGT1A1 or UGT1A8 or UGT1A10 or UGT1A3 or UGT1A7 or UGT1A4
   Evidence: PMID 10933884

18. MAR02456, EC 1.14.14.1
   H+ + linoleate + NADPH + O2 -> 9(10)-EpOME + H2O + NADP+  (endoplasmic reticulum)
   Genes: CYP3A43 or CYP2D6 or CYP3A5 or CYP2C18 or CYP2E1 or CYP2J2 or CYP19A1 or CYP1B1 or CYP2C9 or CYP2C8 or CYP1A1 or CYP1A2 or CYP4B1 or CYP2U1 or CYP3A4 or CYP3A7 or CYP2C19 or CYP2S1 or CYP4F11 or CYP4Z1 or CYP4F12 or CYP4X1 or CYP4F8 or CYP2B6 or CYP2F1 or CYP2A13 or CYP2A7 or CYP2A6
   KEGG R07055; MetaNetX MNXR110765

19. MAR02460, EC 3.3.2.9, 3.3.2.10
   9(10)-EpOME + H2O <-> 9,10-hydroxyoctadec-12(Z)-enoate  (endoplasmic reticulum)
   Genes: EPHX2 or EPHX1
   Evidence: PMID 10933884
   KEGG R07122; MetaNetX MNXR103854

20. MAR02464, EC 2.4.1.17
   9,10-hydroxyoctadec-12(Z)-enoate + UDP-glucuronate -> 10-hydroxy-octadec-(12Z)-enoate-9-beta-D-glucuronide + H+ + UDP  (endoplasmic reticulum)
   Genes: UGT2B10 or UGT2A3 or UGT2B28 or UGT3A1 or UGT2B4 or UGT1A6 or UGT3A2 or UGT2B7 or UGT2A1 or UGT2B15 or UGT2B17 or UGT2B11 or UGT1A5 or UGT1A9 or UGT1A1 or UGT1A8 or UGT1A10 or UGT1A3 or UGT1A7 or UGT1A4
   Evidence: PMID 10933884
   MetaNetX MNXR103859

21. MAR02457, EC 1.14.14.1
   H+ + linoleate + NADPH + O2 -> 12(13)-EpOME + H2O + NADP+  (cytosol)
   Genes: CYP3A43 or CYP2D6 or CYP3A5 or CYP2C18 or CYP2E1 or CYP2J2 or CYP19A1 or CYP1B1 or CYP2C9 or CYP2C8 or CYP1A1 or CYP1A2 or CYP4B1 or CYP2U1 or CYP3A4 or CYP3A7 or CYP2C19 or CYP2S1 or CYP4F11 or CYP4Z1 or CYP4F12 or CYP4X1 or CYP4F8 or CYP2B6 or CYP2F1 or CYP2A13 or CYP2A7 or CYP2A6
   KEGG R07056; MetaNetX MNXR110766 Closed in the default model.

22. MAR02465, EC 3.3.2.9, 3.3.2.10
   12(13)-EpOME + H2O <-> 12,13-hydroxyoctadec-9(z)-enoate  (cytosol)
   Genes: EPHX2 or EPHX1
   Evidence: PMID 10933884
   MetaNetX MNXR103853

23. MAR02458, EC 1.14.14.1
   H+ + linoleate + NADPH + O2 -> 12(13)-EpOME + H2O + NADP+  (endoplasmic reticulum)
   Genes: CYP3A43 or CYP2D6 or CYP3A5 or CYP2C18 or CYP2E1 or CYP2J2 or CYP19A1 or CYP1B1 or CYP2C9 or CYP2C8 or CYP1A1 or CYP1A2 or CYP4B1 or CYP2U1 or CYP3A4 or CYP3A7 or CYP2C19 or CYP2S1 or CYP4F11 or CYP4Z1 or CYP4F12 or CYP4X1 or CYP4F8 or CYP2B6 or CYP2F1 or CYP2A13 or CYP2A7 or CYP2A6
   KEGG R07056; MetaNetX MNXR110766

24. MAR02466, EC 3.3.2.9, 3.3.2.10
   12(13)-EpOME + H2O <-> 12,13-hydroxyoctadec-9(z)-enoate  (endoplasmic reticulum)
   Genes: EPHX2 or EPHX1
   Evidence: PMID 10933884
   MetaNetX MNXR103853

25. MAR02468, EC 2.4.1.17
   12,13-hydroxyoctadec-9(z)-enoate + UDP-glucuronate -> 12-hydroxy-13-O-D-glucuronoside-octadec-(9Z)-enoate + H+ + UDP  (endoplasmic reticulum)
   Genes: UGT2B10 or UGT2A3 or UGT2B28 or UGT3A1 or UGT2B4 or UGT1A6 or UGT3A2 or UGT2B7 or UGT2A1 or UGT2B15 or UGT2B17 or UGT2B11 or UGT1A5 or UGT1A9 or UGT1A1 or UGT1A8 or UGT1A10 or UGT1A3 or UGT1A7 or UGT1A4
   Evidence: PMID 10933884
   MetaNetX MNXR103855

26. MAR02470, EC 2.4.1.17
   12,13-hydroxyoctadec-9(z)-enoate + UDP-glucuronate -> 12-O-D-glucuronoside-13-hydroxyoctadec-(9Z)-enoate + H+ + UDP  (endoplasmic reticulum)
   Genes: UGT2B10 or UGT2A3 or UGT2B28 or UGT3A1 or UGT2B4 or UGT1A6 or UGT3A2 or UGT2B7 or UGT2A1 or UGT2B15 or UGT2B17 or UGT2B11 or UGT1A5 or UGT1A9 or UGT1A1 or UGT1A8 or UGT1A10 or UGT1A3 or UGT1A7 or UGT1A4
   Evidence: PMID 10933884
   MetaNetX MNXR103858

27. MAR02449
   12,13-epoxy-9-alkoxy-(10E)-octadecenoate + H2O -> 9,10-12,13-diepoxy-octadecanoate + hydroxide  (cytosol)
   Evidence: PMID 11686005, 11408659

28. MAR02450
   9,10-12,13-diepoxy-octadecanoate + O2 -> 1-hydroperoxy-8-carboxyoctyl-3,4-epoxynon-(2E)-enyl-ether  (cytosol)
   Evidence: PMID 11686005, 11408659

29. RE3410C, EC 4.2.1.17
   9,10-12,13-diepoxy-octadecanoate -> 12,13-epoxy-9-alkoxy-(10E)-octadecenoate + H+  (cytosol)
   Evidence: PMID 11408659, 11686005 Closed in the default model.